haeplu (asaldivar93/haematococcus_lacustris): genome-scale metabolic model of an organism or community that the file does not name
File haeplu.xml in the GitHub repository asaldivar93/haematococcus_lacustris.

The model has 2534 reactions, 2166 metabolites and 927 genes. Metabolites by compartment: cytoplasm 1158, chloroplast 514, mitochondrion 292, glyoxysome 83, extracellular 74, thylakoid 45.

Subsystems (reactions, genes):
- Reactions with no subsystem: 559, 348
- G_Glycerolipid metabolism: 306, 24
- G_Transport, chloroplast: 114, 100
- G_Transport, mitochondria: 107, 86
- G_Purine metabolism: 96, 68
- G_Transport, extracellular: 70, 23
- G_Glycerophospholipid metabolism: 63, 14
- G_Pyrimidine metabolism: 55, 16
- G Exchange: 52, 0
- G_Biosynthesis of steroids: 43, 18
- G_Fatty acid biosynthesis: 41, 11
- G_Fatty acid metabolism: 39, 13
- G_Porphyrin and chlorophyll metabolism: 39, 22
- G_Transport, glyoxysome: 30, 39
- G_Pyruvate metabolism: 30, 32
- G_Arginine and proline metabolism: 29, 11
- G_Carotenoid biosynthesis: 27, 11
- G_Glycine, serine and threonine metabolism: 27, 24
- G Demand: 26, 0
- G_Propanoate metabolism: 24, 7
- G_Valine, leucine and isoleucine degradation: 24, 14
- G_Ubiquinone and other terpenoid-quinone biosynthesis: 22, 9
- G_Glycolysis / Gluconeogenesis: 21, 14
- G_Transport, thylakoid lumen: 20, 8
- G_Histidine metabolism: 20, 16
- G_Methionine metabolism: 19, 14
- G_Fatty acid elongation in mitochondria: 18, 4
- G_Pantothenate and CoA biosynthesis: 18, 10
- G_Selenoamino acid metabolism: 18, 12
- G_Valine, leucine and isoleucine biosynthesis: 18, 13
- G_N-Glycan biosynthesis: 17, 7
- G_Phenylalanine, tyrosine and tryptophan biosynthesis: 17, 6
- G_Butanoate metabolism: 16, 12
- G_Folate biosynthesis: 16, 6
- G_Inositol phosphate metabolism: 15, 6
- G_Nicotinate and nicotinamide metabolism: 15, 4
- G_Fructose and mannose metabolism: 14, 10
- G_Biotin metabolism: 14, 8
- G_Glutamate metabolism: 13, 11
- G_alpha-Linolenic acid metabolism: 13, 7
- G_iRC1080:Glycerophospholipid metabolism: 13, 1
- G_Spectral decomposition: 12, 0
- G_Biosynthesis of unsaturated fatty acids: 12, 13
- G_Carbon fixation: 12, 16
- G_Cysteine metabolism: 12, 12
- G_Retinol metabolism: 12, 2
- G_Lysine biosynthesis: 11, 6
- G_Starch and sucrose metabolism: 11, 6
- G_Thiamine metabolism: 11, 3
- G_Cysteine and methionine metabolism: 10, 11
- G_Galactose metabolism: 10, 1
- G_Glyoxylate metabolism: 10, 9
- G_One carbon pool by folate: 10, 10
- G_Pentose phosphate pathway: 10, 6
- G_Vitamin B6 metabolism: 10, 4
- G_Drug metabolism - cytochrome P450: 9, 4
- G_Nitrogen metabolism: 9, 9
- G Photosynthesis: 9, 2
- G_Riboflavin metabolism: 9, 3
- G_TCA cycle: 9, 6
- G_beta-Alanine metabolism: 8, 9
- G_Drug metabolism - other enzymes: 8, 5
- G_Sphingolipid metabolism: 8, 3
- G_Brassinosteroid biosynthesis: 8, 5
- G_Ascorbate and aldarate metabolism: 7, 6
- G_Starch metabolism: 6, 8
- G_Alanine and aspartate metabolism: 6, 5
- G_Amino sugar and nucleotide sugar metabolism: 6, 3
- G_Arginine and proline metabolism;Urea cycle and metabolism of amino groups: 6, 4
- G_Glycolysis / Gluconeogenesis;Alanine and aspartate metabolism: 6, 6
- G_Glycolysis / Gluconeogenesis;Carbon fixation: 6, 6
- G_Oxidative phosphorylation: 6, 2
- G_Polyamine metabolism: 6, 9
- G_Sulfur metabolism: 6, 3
- G_Valine, leucine and isoleucine degradation;Valine, leucine and isoleucine biosynthesis: 6, 1
- G_Glutathione metabolism: 5, 5
- G_Tyrosine metabolism: 5, 4
- G_Cofactor recycling: 4, 2
- G_Methionine metabolism;Urea cycle and metabolism of amino groups: 4, 1
- G_Nitrogen metabolism;Histidine metabolism: 4, 0
- G_Pentose phosphate pathway;Carbon fixation: 4, 3
- G_TCA cycle;CO2 fixation: 4, 3
- G_Terpenoid backbone biosynthesis: 4, 3
- G_Biosynthesis of Steroids: 4, 3
- G Biomass: 3, 0
- G_Glutamate metabolism;Nitrogen metabolism: 3, 3
- G_Glycine, serine and threonine metabolism;Lysine biosynthesis: 3, 1
- G_Glyoxylate metabolism;Pyruvate metabolism: 3, 0
- G_TCA cycle;Carbon fixation;CO2 fixation: 3, 2
- G_Glycine, serine and threonine metabolism;Cysteine and methionine metabolism: 3, 3
- G_Glyoxylate and dicarboxylate metabolism: 3, 1
- G_Purine Metabolism: 3, 0
- G_Alanine and aspartate metabolism;Nitrogen metabolism: 2, 1
- G_beta-Alanine metabolism;Pyrimidine metabolism: 2, 2
- G_Cysteine metabolism;Sulfur metabolism: 2, 3
- G_Glutamate metabolism;Glutathione metabolism: 2, 2
- G_Glycolysis / Gluconeogenesis;Pyruvate metabolism: 2, 1
- G_Linoleic acid metabolism: 2, 3
- G_Methane metabolism: 2, 1
- G_TCA cycle;Oxidative phosphorylation: 2, 2
- G_TCA cycle;Pyruvate metabolism;Carbon fixation: 2, 2
- G_Alanine and aspartate metabolism;Glutamate metabolism: 2, 1
- G_Lipoic acid metabolism: 2, 0
- G_Protein synthesis: 1, 0
- G_ATP maintenance: 1, 0
- G_Alanine and aspartate metabolism;Glycine, serine and threonine metabolism: 1, 2
- G_Carbon fixation;Glutamate metabolism;Alanine and aspartate metabolism: 1, 2
- G_Carbon fixation;Pyruvate metabolism: 1, 3
- G_Glycolysis / Gluconeogenesis;Alanine and aspartate metabolism;Glycine, serine and threonine metabolism: 1, 2
- G_Glycolysis / Gluconeogenesis;Valine, leucine and isoleucine degradation: 1, 3
- G_Glyoxylate metabolism;CO2 fixation: 1, 1
- G_High-mannose type N-glycan biosynthesis: 1, 0
- G_O-Glycan biosynthesis: 1, 10
- G_Pyruvate metabolism;CO2 fixation: 1, 0
- G_Starch and sucrose metabolism;Galactose metabolism: 1, 1
- G_Tryptophan metabolism: 1, 0
- G_Urea degradation: 1, 1
- G_Phenylalanine, tyrosine and tryptophan biosynthesis; Tyrosine metabolism: 1, 0

Biomass reaction spectral decomposition of growth room: photon (380 to 750 nm, visible spectrum) [extracellular] => 4.11266e-05 photon (281 to 306 nm, UVB) [cytoplasm] + 0.0754123 photon (406 to 454 nm, indigo/blue) [thylakoid] + 0.117406 photon (378 to 482 nm, violet/blue) [thylakoid] + 0.0830332 photon (417 to 472 nm, indigo/blue) [chloroplast] + 0.20333 photon (608 to 666 nm, orange/red) [chloroplast] + 0.0570026 photon (659 to 684 nm, red) [thylakoid] + 0.0643077 photon (662 to 691 nm, red) [thylakoid] + 0.094128 Photon (451 to 526 nm, blue/green) [chloroplast]

Biomass reaction Biomass (autotrophic): 0.000504182 alpha-Carotene [chloroplast] + 0.135458 L-Alanine [cytoplasm] + 0.000100836 Antheraxanthin [thylakoid] + 0.0575939 L-Arabinose [cytoplasm] + 0.00110184 L-Arginine [cytoplasm] + 0.0965383 L-Asparagine [cytoplasm] + 0.0965383 L-Aspartate [cytoplasm] + 0.001185 2'-O-all-cis-5,9,12,15-octadecatetraenoyl-sulfoquinovosyldiacylglycerol (2'-18:4(5,9,12,15)/18:1(11Z)/16:0) [cytoplasm] + 0.012331 2'-O-all-cis-5,9,12,15-octadecatetraenoyl-sulfoquinovosyldiacylglycerol (2'-18:4(5,9,12,15)/18:1(9Z)/16:0) [cytoplasm] + 0.012331 2'-O-all-cis-5,9,12,15-octadecatetraenoyl-sulfoquinovosyldiacylglycerol (2'-18:4(5,9,12,15)/18:2(9Z,12Z)/16:0) [cytoplasm] + 0.012331 2'-O-all-cis-5,9,12,15-octadecatetraenoyl-sulfoquinovosyldiacylglycerol (2'-18:4(5,9,12,15)/18:3(9Z,12Z,15Z)/16:0) [cytoplasm] + 0.012331 2'-O-all-cis-5,9,12-octadecatrienoyl-sulfoquinovosyldiacylglycerol (2'-18:3(5,9,12)/18:1(11Z)/16:0) [cytoplasm] + 0.00979358 2'-O-all-cis-5,9,12-octadecatrienoyl-sulfoquinovosyldiacylglycerol (2'-18:3(5,9,12)/18:1(9Z)/16:0) [cytoplasm] + 0.00576127 2'-O-all-cis-5,9,12-octadecatrienoyl-sulfoquinovosyldiacylglycerol (2'-18:3(5,9,12)/18:2(9Z,12Z)/16:0) [cytoplasm] + 0.00603501 2'-O-all-cis-5,9,12-octadecatrienoyl-sulfoquinovosyldiacylglycerol (2'-18:3(5,9,12)/18:3(9Z,12Z,15Z)/16:0) [cytoplasm] + 39.24 ATP [cytoplasm] + 0.00141171 beta-Carotene [thylakoid] + 0.0100836 Chlorophyll a [thylakoid] + 0.0165469 Chlorophyll b [thylakoid] + 0.104206 CTP [cytoplasm] + 0.0190605 L-Cysteine [cytoplasm] + 0.00217969 dATP [cytoplasm] + 0.00387501 dCTP [cytoplasm] + 0.00844513 Digalactosyldiacylglycerol (1-(9Z)-octadecenoyl,2-hexadecanoyl, 18:1(9Z)/16:0) [chloroplast] + 0.00643997 Digalactosyldiacylglycerol (1-(9Z)-octadecenoyl,2-(7Z)-hexadecenoyl, 18:1(9Z)/16:1(7Z)) [chloroplast] + 0.00643997 Digalactosyldiacylglycerol (1-(9Z)-octadecenoyl,2-(9Z)-hexadecenoyl, 18:1(9Z)/16:1(9Z)) [chloroplast] + 0.00790866 Digalactosyldiacylglycerol (1-(9Z)-octadecenoyl,2-(7Z,10Z)-hexadecadienoyl, 18:1(9Z)/16:2(7Z,10Z)) [chloroplast] + 0.00592218 Digalactosyldiacylglycerol (1-(9Z)-octadecenoyl,2-(4Z,7Z,10Z)-hexadecatrienoyl, 18:1(9Z)/16:3(4Z,7Z,10Z)) [chloroplast] + 0.00592218 Digalactosyldiacylglycerol (1-(9Z)-octadecenoyl,2-(7Z,10Z,13Z)-hexadecatrienoyl, 18:1(9Z)/16:3(7Z,10Z,13Z)) [chloroplast] + 0.00447209 Digalactosyldiacylglycerol (1-(9Z,12Z)-octadecadienoyl,2-hexadecanoyl, 18:2(9Z,12Z)/16:0) [chloroplast] + 0.00246693 Digalactosyldiacylglycerol (1-(9Z,12Z)-octadecadienoyl,2-(7Z)-hexadecenoyl, 18:2(9Z,12Z)/16:1(7Z)) [chloroplast] + 0.00246693 Digalactosyldiacylglycerol (1-(9Z,12Z)-octadecadienoyl,2-(9Z)-hexadecenoyl, 18:2(9Z,12Z)/16:1(9Z)) [chloroplast] + 0.00393562 Digalactosyldiacylglycerol (1-(9Z,12Z)-octadecadienoyl,2-(7Z,10Z)-hexadecadienoyl, 18:2(9Z,12Z)/16:2(7Z,10Z)) [chloroplast] + 0.00194914 Digalactosyldiacylglycerol (1-(9Z,12Z)-octadecadienoyl,2-(4Z,7Z,10Z)-hexadecatrienoyl, 18:2(9Z,12Z)/16:3(4Z,7Z,10Z)) [chloroplast] + 0.00194914 Digalactosyldiacylglycerol (1-(9Z,12Z)-octadecadienoyl,2-(7Z,10Z,13Z)-hexadecatrienoyl, 18:2(9Z,12Z)/16:3(7Z,10Z,13Z)) [chloroplast] + 0.00487411 Digalactosyldiacylglycerol (1-(9Z,12Z,15Z)-octadecatrienoyl,2-hexadecanoyl, 18:3(9Z,12Z,15Z)/16:0) [chloroplast] + 0.00650571 Digalactosyldiacylglycerol (1-(9Z,12Z,15Z)-octadecatrienoyl,2-(7Z,10Z)-hexadecadienoyl, 18:3(9Z,12Z,15Z)/16:2(7Z,10Z)) [chloroplast] + 0.00451923 Digalactosyldiacylglycerol (1-(9Z,12Z,15Z)-octadecatrienoyl,2-(4Z,7Z,10Z)-hexadecatrienoyl, 18:3(9Z,12Z,15Z)/16:3(4Z,7Z,10Z)) [chloroplast] + 0.00451923 Digalactosyldiacylglycerol (1-(9Z,12Z,15Z)-octadecatrienoyl,2-(7Z,10Z,13Z)-hexadecatrienoyl, 18:3(9Z,12Z,15Z)/16:3(7Z,10Z,13Z)) [chloroplast] + 0.00387501 dGTP [cytoplasm] + 0.000201233 diacylglyceryl-N,N,N-trimethylhomoserine (18:1(9Z)/18:2(9Z,12Z)) [cytoplasm] + 0.000403535 diacylglyceryl-N,N,N-trimethylhomoserine (18:1(9Z)/18:3(5Z,9Z,12Z)) [cytoplasm] + 0.000269737 diacylglyceryl-N,N,N-trimethylhomoserine (18:1(9Z)/18:4(5Z,9Z,12Z,15Z)) [cytoplasm] + 7.45306e-05 diacylglyceryl-N,N,N-trimethylhomoserine (18:2(9Z,12Z)/18:1(11Z)) [cytoplasm] + 7.45306e-05 diacylglyceryl-N,N,N-trimethylhomoserine (18:2(9Z,12Z)/18:1(9Z)) [cytoplasm] + 0.00040353 diacylglyceryl-N,N,N-trimethylhomoserine (18:2(9Z,12Z)/18:2(9Z,12Z)) [cytoplasm] + 0.00161842 diacylglyceryl-N,N,N-trimethylhomoserine (18:2(9Z,12Z)/18:3(5Z,9Z,12Z)) [cytoplasm] + 7.5126e-05 diacylglyceryl-N,N,N-trimethylhomoserine (18:2(9Z,12Z)/18:4(5Z,9Z,12Z,15Z)) [cytoplasm] + 0.000336279 diacylglyceryl-N,N,N-trimethylhomoserine (18:3(9Z,12Z,15Z)/18:1(11Z)) [cytoplasm] + 0.000336279 diacylglyceryl-N,N,N-trimethylhomoserine (18:3(9Z,12Z,15Z)/18:1(9Z)) [cytoplasm] + 0.00108183 diacylglyceryl-N,N,N-trimethylhomoserine (18:3(9Z,12Z,15Z)/18:3(5Z,9Z,12Z)) [cytoplasm] + 0.000406767 diacylglyceryl-N,N,N-trimethylhomoserine (18:3(9Z,12Z,15Z)/18:4(5Z,9Z,12Z,15Z)) [cytoplasm] + 0.00217969 dTTP [cytoplasm] + 0.160831 D-Galactose [cytoplasm] + 1.42734 alpha-D-glucose [cytoplasm] + 0.0413095 L-Glutamine [cytoplasm] + 0.122168 L-Glutamate [cytoplasm] + 0.11809 Glycine [cytoplasm] + 0.104206 GTP [cytoplasm] + 29.89 H2O [cytoplasm] + 0.018079 L-Histidine [cytoplasm] + 0.0434119 L-Isoleucine [cytoplasm] + 0.104537 L-Leucine [cytoplasm] + 0.000655436 Loroxanthin [thylakoid] + 0.00126045 Lutein [thylakoid] + 0.0611469 L-Lysine [cytoplasm] + 0.109065 D-Mannose [cytoplasm] + 0.0237197 L-Methionine [cytoplasm] + 0.00433865 Monogalactosyldiacylglycerol (1-(9Z)-octadecenoyl,2-hexadecanoyl, 18:1(9Z)/16:0) [chloroplast] + 0.0039904 Monogalactosyldiacylglycerol (1-(9Z)-octadecenoyl,2-(7Z)-hexadecenoyl, 18:1(9Z)/16:1(7Z)) [chloroplast] + 0.0039904 Monogalactosyldiacylglycerol (1-(9Z)-octadecenoyl,2-(9Z)-hexadecenoyl, 18:1(9Z)/16:1(9Z)) [chloroplast] + 0.00587812 Monogalactosyldiacylglycerol (1-(9Z)-octadecenoyl,2-(7Z,10Z)-hexadecadienoyl, 18:1(9Z)/16:2(7Z,10Z)) [chloroplast] + 0.00587812 Monogalactosyldiacylglycerol (1-(9Z)-octadecenoyl,2-(7Z,10Z,13Z)-hexadecatrienoyl, 18:1(9Z)/16:3(7Z,10Z,13Z)) [chloroplast] + 0.00703598 Monogalactosyldiacylglycerol (1-(9Z,12Z)-octadecadienoyl,2-hexadecanoyl, 18:2(9Z,12Z)/16:0) [chloroplast] + 0.00668773 Monogalactosyldiacylglycerol (1-(9Z,12Z)-octadecadienoyl,2-(7Z)-hexadecenoyl, 18:2(9Z,12Z)/16:1(7Z)) [chloroplast] + 0.00668773 Monogalactosyldiacylglycerol (1-(9Z,12Z)-octadecadienoyl,2-(9Z)-hexadecenoyl, 18:2(9Z,12Z)/16:1(9Z)) [chloroplast] + 0.0133813 Monogalactosyldiacylglycerol (1-(9Z,12Z)-octadecadienoyl,2-(7Z,10Z)-hexadecadienoyl, 18:2(9Z,12Z)/16:2(7Z,10Z)) [chloroplast] + 0.00857546 Monogalactosyldiacylglycerol (1-(9Z,12Z)-octadecadienoyl,2-(4Z,7Z,10Z)-hexadecatrienoyl, 18:2(9Z,12Z)/16:3(4Z,7Z,10Z)) [chloroplast] + 0.00857546 Monogalactosyldiacylglycerol (1-(9Z,12Z)-octadecadienoyl,2-(7Z,10Z,13Z)-hexadecatrienoyl, 18:2(9Z,12Z)/16:3(7Z,10Z,13Z)) [chloroplast] + 0.00324254 Monogalactosyldiacylglycerol (1-(9Z,12Z)-octadecadienoyl,2-(4Z,7Z,10Z,13Z)-hexadecatetraenoyl, 18:2(9Z,12Z)/16:4(4Z,7Z,10Z,13Z)) [chloroplast] + 0.00378855 Monogalactosyldiacylglycerol (1-(9Z,12Z,15Z)-octadecatrienoyl,2-hexadecanoyl, 18:3(9Z,12Z,15Z)/16:0) [chloroplast] + 0.0101339 Monogalactosyldiacylglycerol (1-(9Z,12Z,15Z)-octadecatrienoyl,2-(7Z,10Z)-hexadecadienoyl, 18:3(9Z,12Z,15Z)/16:2(7Z,10Z)) [chloroplast] + 0.00532802 Monogalactosyldiacylglycerol (1-(9Z,12Z,15Z)-octadecatrienoyl,2-(4Z,7Z,10Z)-hexadecatrienoyl, 18:3(9Z,12Z,15Z)/16:3(4Z,7Z,10Z)) [chloroplast] + 0.00532802 Monogalactosyldiacylglycerol (1-(9Z,12Z,15Z)-octadecatrienoyl,2-(7Z,10Z,13Z)-hexadecatrienoyl, 18:3(9Z,12Z,15Z)/16:3(7Z,10Z,13Z)) [chloroplast] + 0.0284491 Monogalactosyldiacylglycerol (1-(9Z,12Z,15Z)-octadecatrienoyl,2-(4Z,7Z,10Z,13Z)-hexadecatetraenoyl, 18:3(9Z,12Z,15Z)/16:4(4Z,7Z,10Z,13Z)) [chloroplast] + 0.0005546 Neoxanthin [thylakoid] + 0.00191944 1-Phosphatidyl-D-myo-inositol (1-(11Z)-octadecenoyl,2-hexadecanoyl, 18:1(11Z)/16:0) [cytoplasm] + 0.000258387 1-Phosphatidyl-D-myo-inositol (1-(9Z)-octadecenoyl,2-hexadecanoyl, 18:1(9Z)/16:0) [cytoplasm] + 0.0114349 phosphatidylethanolamine (18:0/18:3(5Z,9Z,12Z)) [cytoplasm] + 0.000653357 phosphatidylethanolamine (18:0/18:4(5Z,9Z,12Z,15Z)) [cytoplasm] + 0.0119332 phosphatidylethanolamine (18:1(11Z)/18:3(5Z,9Z,12Z)) [cytoplasm] + 0.000127175 phosphatidylethanolamine (18:1(11Z)/18:4(5Z,9Z,12Z,15Z)) [cytoplasm] + 0.0119332 phosphatidylethanolamine (18:1(9Z)/18:3(5Z,9Z,12Z)) [cytoplasm] + 3.85379e-06 phosphatidylethanolamine (18:1(9Z)/18:4(5Z,9Z,12Z,15Z)) [cytoplasm] + 0.0184645 phosphatidylethanolamine (18:2(9Z,12Z)/18:3(5Z,9Z,12Z)) [cytoplasm] + 0.0141608 Phosphatidylglycerol (1-(11Z)-octadecenoyl,2-hexadecanoyl, 18:1(11Z)/16:0) [chloroplast] + 0.00718915 Phosphatidylglycerol (1-(11Z)-octadecenoyl,2-(3E)-hexadecenoyl, 18:1(11Z)/16:1(3E)) [chloroplast] + 0.0141608 Phosphatidylglycerol (1-(9Z)-octadecenoyl,2-hexadecanoyl, 18:1(9Z)/16:0) [chloroplast] + 0.00718915 Phosphatidylglycerol (1-(9Z)-octadecenoyl,2-(3E)-hexadecenoyl, 18:1(9Z)/16:1(3E)) [chloroplast] + 0.0101199 Phosphatidylglycerol (1-(9Z,12Z)-octadecadienoyl,2-hexadecanoyl, 18:2(9Z,12Z)/16:0) [chloroplast] + 0.00314817 Phosphatidylglycerol (1-(9Z,12Z)-octadecadienoyl,2-(3E)-hexadecenoyl, 18:2(9Z,12Z)/16:1(3E)) [chloroplast] + 0.0100804 Phosphatidylglycerol (1-(9Z,12Z,15Z)-octadecatrienoyl,2-hexadecanoyl, 18:3(9Z,12Z,15Z)/16:0) [chloroplast] + 0.00310869 Phosphatidylglycerol (1-(9Z,12Z,15Z)-octadecatrienoyl,2-(3E)-hexadecenoyl, 18:3(9Z,12Z,15Z)/16:1(3E)) [chloroplast] + 0.0459609 L-Phenylalanine [cytoplasm] + 0.0626124 L-Proline [cytoplasm] + 0.0727318 L-Serine [cytoplasm] + 0.00244536 Sulfoquinovosyldiacylglycerol (dihexadecanoyl, n-C16:0) [chloroplast] + 0.00838701 Sulfoquinovosyldiacylglycerol (1-(11Z)-octadecenoyl,2-hexadecanoyl, 18:1(11Z)/16:0) [chloroplast] + 0.00838701 Sulfoquinovosyldiacylglycerol (1-(9Z)-octadecenoyl,2-hexadecanoyl, 18:1(9Z)/16:0) [chloroplast] + 0.0042539 Sulfoquinovosyldiacylglycerol (1-(9Z,12Z)-octadecadienoyl,2-hexadecanoyl, 18:2(9Z,12Z)/16:0) [chloroplast] + 0.00453447 Sulfoquinovosyldiacylglycerol (1-(9Z,12Z,15Z)-octadecatrienoyl,2-hexadecanoyl, 18:3(9Z,12Z,15Z)/16:0) [chloroplast] + 0.146004 starch n=300 repeat units (80 repeat units amylose, 220 repeat units amylopectin, corresponds to maize starch) [chloroplast] + 0.0014294 Triacylglycerol (16:0/18:1(11Z)/16:0) [cytoplasm] + 0.00112675 Triacylglycerol (16:0/18:1(11Z)/18:0) [cytoplasm] + 0.00195085 Triacylglycerol (16:0/18:1(11Z)/18:1(11Z)) [cytoplasm] + 0.00195085 Triacylglycerol (16:0/18:1(11Z)/18:1(9Z)) [cytoplasm] + 0.00277011 Triacylglycerol (16:0/18:1(11Z)/18:3(5Z,9Z,12Z)) [cytoplasm] + 0.0012975 Triacylglycerol (16:0/18:1(11Z)/18:4(5Z,9Z,12Z,15Z)) [cytoplasm] + 0.0014294 Triacylglycerol (16:0/18:1(9Z)/16:0) [cytoplasm] + 0.00112675 Triacylglycerol (16:0/18:1(9Z)/18:0) [cytoplasm] + 0.00195085 Triacylglycerol (16:0/18:1(9Z)/18:1(11Z)) [cytoplasm] + 0.00195085 Triacylglycerol (16:0/18:1(9Z)/18:1(9Z)) [cytoplasm] + 0.00277011 Triacylglycerol (16:0/18:1(9Z)/18:3(5Z,9Z,12Z)) [cytoplasm] + 0.0012975 Triacylglycerol (16:0/18:1(9Z)/18:4(5Z,9Z,12Z,15Z)) [cytoplasm] + 0.00112675 Triacylglycerol (18:0/18:1(9Z)/16:0) [cytoplasm] + 0.000824098 Triacylglycerol (18:0/18:1(9Z)/18:0) [cytoplasm] + 0.0016482 Triacylglycerol (18:0/18:1(9Z)/18:1(11Z)) [cytoplasm] + 0.0016482 Triacylglycerol (18:0/18:1(9Z)/18:1(9Z)) [cytoplasm] + 0.00246745 Triacylglycerol (18:0/18:1(9Z)/18:3(5Z,9Z,12Z)) [cytoplasm] + 0.00125621 Triacylglycerol (18:0/18:1(9Z)/18:4(5Z,9Z,12Z,15Z)) [cytoplasm] + 0.00195085 Triacylglycerol (18:1(11Z)/18:1(11Z)/16:0) [cytoplasm] + 0.0016482 Triacylglycerol (18:1(11Z)/18:1(11Z)/18:0) [cytoplasm] + 0.00247229 Triacylglycerol (18:1(11Z)/18:1(11Z)/18:1(11Z)) [cytoplasm] + 0.00247229 Triacylglycerol (18:1(11Z)/18:1(11Z)/18:1(9Z)) [cytoplasm] + 0.00329155 Triacylglycerol (18:1(11Z)/18:1(11Z)/18:3(5Z,9Z,12Z)) [cytoplasm] + 0.0012591 Triacylglycerol (18:1(11Z)/18:1(11Z)/18:4(5Z,9Z,12Z,15Z)) [cytoplasm] + 0.00195085 Triacylglycerol (18:1(11Z)/18:1(9Z)/16:0) [cytoplasm] + 0.0016482 Triacylglycerol (18:1(11Z)/18:1(9Z)/18:0) [cytoplasm] + 0.00247229 Triacylglycerol (18:1(11Z)/18:1(9Z)/18:1(11Z)) [cytoplasm] + 0.00247229 Triacylglycerol (18:1(11Z)/18:1(9Z)/18:1(9Z)) [cytoplasm] + 0.00329155 Triacylglycerol (18:1(11Z)/18:1(9Z)/18:3(5Z,9Z,12Z)) [cytoplasm] + 0.0012591 Triacylglycerol (18:1(11Z)/18:1(9Z)/18:4(5Z,9Z,12Z,15Z)) [cytoplasm] + 0.00195085 Triacylglycerol (18:1(9Z)/18:1(11Z)/16:0) [cytoplasm] + 0.0016482 Triacylglycerol (18:1(9Z)/18:1(11Z)/18:0) [cytoplasm] + 0.00247229 Triacylglycerol (18:1(9Z)/18:1(11Z)/18:1(11Z)) [cytoplasm] + 0.00247229 Triacylglycerol (18:1(9Z)/18:1(11Z)/18:1(9Z)) [cytoplasm] + 0.00329155 Triacylglycerol (18:1(9Z)/18:1(11Z)/18:3(5Z,9Z,12Z)) [cytoplasm] + 0.0012591 Triacylglycerol (18:1(9Z)/18:1(11Z)/18:4(5Z,9Z,12Z,15Z)) [cytoplasm] + 0.00195085 Triacylglycerol (18:1(9Z)/18:1(9Z)/16:0) [cytoplasm] + 0.0016482 Triacylglycerol (18:1(9Z)/18:1(9Z)/18:0) [cytoplasm] + 0.00247229 Triacylglycerol (18:1(9Z)/18:1(9Z)/18:1(11Z)) [cytoplasm] + 0.00247229 Triacylglycerol (18:1(9Z)/18:1(9Z)/18:1(9Z)) [cytoplasm] + 0.00329155 Triacylglycerol (18:1(9Z)/18:1(9Z)/18:3(5Z,9Z,12Z)) [cytoplasm] + 0.0012591 Triacylglycerol (18:1(9Z)/18:1(9Z)/18:4(5Z,9Z,12Z,15Z)) [cytoplasm] + 0.0613687 L-Threonine [cytoplasm] + 0.0125363 L-Tryptophan [cytoplasm] + 0.00133899 tetradecanoate (n-C14:0) [chloroplast] + 0.0347727 L-Tyrosine [cytoplasm] + 0.0586156 UTP [cytoplasm] + 0.07764 L-Valine [cytoplasm] + 0.000352927 Violaxanthin [thylakoid] + 0.00133899 omega hydroxy tetradecanoate (n-C14:0) [chloroplast] + 0.000302509 Zeaxanthin [thylakoid] + 0.00686689 Phosphatidylcholine (18:2(9Z,12Z)/18:3(5Z,9Z,12Z)) [cytoplasm] + 0.00505587 Phosphatidylcholine (18:1(9Z)/18:2(9Z,12Z)) [cytoplasm] + 0.00448518 Phosphatidylcholine (18:1(9Z)/18:1(9Z)) [cytoplasm] + 0.00452594 Phosphatidylcholine (18:0/18:1(9Z)) [cytoplasm] + 0.00509663 Phosphatidylcholine (18:0/18:2(9Z,12Z)) [cytoplasm] + 0.00633696 Phosphatidylcholine (18:0/18:3(5Z,9Z,12Z)) [cytoplasm] + 0.00448518 Phosphatidylcholine (18:1(11Z)/18:1(9Z)) [cytoplasm] + 0.00505587 Phosphatidylcholine (18:1(11Z)/18:2(9Z,12Z)) [cytoplasm] + 0.0062962 Phosphatidylcholine (18:1(11Z)/18:3(5Z,9Z,12Z)) [cytoplasm] => 39.24 ADP [cytoplasm] + 39.24 H+ [cytoplasm] + 39.24 Phosphate [cytoplasm]